One subsystem of Model Exported from COBRA Toolbox (emilpaulitz/PCM), a genome-scale metabolic model of an organism or community that the file does not name: 7 reactions and 7 genes.

1. APS reductase, EC 1.8.4.9
   2 Glutathione + Adenosine 5-phosphosulfate → Adenosine 5-monophosphate + 2 H+, proton + Sulfite + Glutathione disulfide  (chloroplast)
   Genes: ATAre_6_1G54420

2. ATP sulfurylase, EC 2.7.7.4
   Adenosine 5-triphosphate + H+, proton + Sulfate → Diphosphate, Pyrophosphate + Adenosine 5-phosphosulfate  (chloroplast)
   Genes: ATAre_6_3G31980

3. APS reductase, EC 1.8.4.9
   2 Glutathione + Adenosine 5-phosphosulfate → Adenosine 5-monophosphate + 2 H+, proton + Sulfite + Glutathione disulfide  (chloroplast)
   Genes: ATAre_6_4G14760

4. ATP sulfurylase, EC 2.7.7.4
   Adenosine 5-triphosphate + H+, proton + Sulfate → Diphosphate, Pyrophosphate + Adenosine 5-phosphosulfate  (chloroplast)
   Genes: ATAre_6_4G21870

5. APS reductase, EC 1.8.4.9
   2 Glutathione + Adenosine 5-phosphosulfate → Adenosine 5-monophosphate + 2 H+, proton + Sulfite + Glutathione disulfide  (chloroplast)
   Genes: ATAre_6_4G29040

6. ATP sulfurylase, EC 2.7.7.4
   Adenosine 5-triphosphate + H+, proton + Sulfate → Diphosphate, Pyrophosphate + Adenosine 5-phosphosulfate  (chloroplast)
   Genes: ATAre_6_5G42560

7. SO3 reductase, EC 1.8.7.1
   7 H+, proton + Sulfite + 6 Reduced ferredoxin → 3 H2O, water + 6 Oxidized ferredoxin + Hydrosulfide  (chloroplast)
   Genes: ATAre_6_5G13410

Subsystem: sulfur assimilation